AGORA2 Finegoldia magna ACS 171 V Col3: Pentose phosphate pathway
Organism: Finegoldia magna ACS 171 V Col3
11 reactions and 9 genes.

1. Deoxyribokinase (DRBK), EC 2.7.1.15
   ATP + 2-deoxy-D-ribose → 2-deoxy-D-ribose 5-phosphate(2-) + ADP + H+  (cytosol)
   Genes: HMPREF9261_RS08050

2. 2-Deoxy-D-ribose-5-phosphate acetaldehyde-lyase (DRPAr), EC 4.1.2.4
   2-deoxy-D-ribose 5-phosphate(2-) ⇌ Acetaldehyde + Glyceraldehyde 3-phosphate  (cytosol)
   Genes: HMPREF9261_RS08475

3. Transaldolase (TALA), EC 2.2.1.2
   Glyceraldehyde 3-phosphate + Sedoheptulose 7-phosphate ⇌ D-Erythrose 4-phosphate + D-Fructose 6-phosphate  (cytosol)
   Genes: 768713.4.1567_41.peg

4. Sedoheptulose 1,7-bisphosphate D-glyceraldehyde-3-phosphate-lyase (FBA3), EC 4.1.2.13
   Sedoheptulose 1,7-bisphosphate ⇌ Dihydroxyacetone phosphate + D-Erythrose 4-phosphate  (cytosol)
   Genes: HMPREF9261_RS01855

5. Transketolase (TKT2), EC 2.2.1.1
   D-Erythrose 4-phosphate + D-xylulose 5-phosphate(2-) ⇌ D-Fructose 6-phosphate + Glyceraldehyde 3-phosphate  (cytosol)
   Genes: 768713.4.1150_42.peg

6. Transketolase (TKT1), EC 2.2.1.1
   alpha-D-Ribose 5-phosphate + D-xylulose 5-phosphate(2-) ⇌ Glyceraldehyde 3-phosphate + Sedoheptulose 7-phosphate  (cytosol)
   Genes: 768713.4.1150_42.peg

7. ATPSedoheptulose 7-phosphate 1-phosphotransferase (PFK_3), EC 2.7.1.11
   ATP + Sedoheptulose 7-phosphate → ADP + H+ + Sedoheptulose 1,7-bisphosphate  (cytosol)
   Genes: HMPREF9261_RS04100

8. Ribokinase (RBK), EC 2.7.1.15
   ATP + D-ribose → ADP + H+ + alpha-D-Ribose 5-phosphate  (cytosol)
   Genes: HMPREF9261_RS08050

9. Phosphoribosylpyrophosphate Synthetase (PRPPS), EC 2.7.6.1
   ATP + alpha-D-Ribose 5-phosphate ⇌ AMP + H+ + 5-Phospho-alpha-D-ribose 1-diphosphate  (cytosol)
   Genes: HMPREF9261_RS01065

10. Ribose-5-Phosphate Isomerase (RPI), EC 5.3.1.6
   alpha-D-Ribose 5-phosphate ⇌ D-ribulose 5-phosphate(2-)  (cytosol)
   Genes: 768713.4.1729_40.peg

11. Ribulose 5-Phosphate 3-Epimerase (RPE), EC 5.1.3.1
   D-ribulose 5-phosphate(2-) ⇌ D-xylulose 5-phosphate(2-)  (cytosol)
   Genes: HMPREF9261_RS06460